Pathway: Histidine metabolism - Agarivorans sp. B2Z047
KEGG pathway agq00340
Organism: Agarivorans sp. B2Z047 (Prokaryotes > Bacteria > other Gammaproteobacteria > Agarivorans)
Genes are placed on KEGG's reference pathway by orthology. The organism may not use every step.
Class: Metabolism > Amino acid metabolism

[Histidine biosynthesis, PRPP => histidine (module M00026, complete in this genome)]
Step 1: 5-Phospho-alpha-D-ribose 1-diphosphate <=> 1-(5-Phospho-D-ribosyl)-ATP. 1-(5-Phospho-D-ribosyl)-ATP + Diphosphate <=> ATP + 5-Phospho-alpha-D-ribose 1-diphosphate (R01071, EC 2.4.2.17). Catalysed by ATP phosphoribosyltransferase: hisG (LQZ07_11670).
Step 2: 1-(5-Phospho-D-ribosyl)-ATP => Phosphoribosyl-AMP. 1-(5-Phospho-D-ribosyl)-ATP + H2O <=> Phosphoribosyl-AMP + Diphosphate (R04035, EC 3.6.1.31). Catalysed by phosphoribosyl-AMP cyclohydrolase / phosphoribosyl-ATP pyrophosphohydrolase: hisIE (LQZ07_11635).
Step 3: Phosphoribosyl-AMP => 5-(5-Phospho-D-ribosylaminoformimino)-1-(5-phosphoribosyl)-imidazole-4-carboxamide. Phosphoribosyl-AMP + H2O <=> 5-(5-Phospho-D-ribosylaminoformimino)-1-(5-phosphoribosyl)-imidazole-4-carboxamide (R04037, EC 3.5.4.19). Catalysed by phosphoribosyl-AMP cyclohydrolase / phosphoribosyl-ATP pyrophosphohydrolase: hisIE.
Step 4: 5-(5-Phospho-D-ribosylaminoformimino)-1-(5-phosphoribosyl)-imidazole-4-carboxamide <=> N-(5'-Phospho-D-1'-ribulosylformimino)-5-amino-1-(5''-phospho-D-ribosyl)-4-imidazolecarboxamide (R04640, EC 5.3.1.16). Catalysed by phosphoribosylformimino-5-aminoimidazole carboxamide ribotide isomerase: hisA (LQZ07_11645).
Step 5: N-(5'-Phospho-D-1'-ribulosylformimino)-5-amino-1-(5''-phospho-D-ribosyl)-4-imidazolecarboxamide => D-erythro-1-(Imidazol-4-yl)glycerol 3-phosphate. N-(5'-Phospho-D-1'-ribulosylformimino)-5-amino-1-(5''-phospho-D-ribosyl)-4-imidazolecarboxamide + L-Glutamine <=> D-erythro-1-(Imidazol-4-yl)glycerol 3-phosphate + 1-(5'-Phosphoribosyl)-5-amino-4-imidazolecarboxamide + L-Glutamate (R04558, EC 4.3.2.10). Catalysed by imidazole glycerol-phosphate synthase subunit HisF: hisF (LQZ07_11640); imidazole glycerol-phosphate synthase subunit HisH: hisH (LQZ07_11650).
Step 6: D-erythro-1-(Imidazol-4-yl)glycerol 3-phosphate => 3-(Imidazol-4-yl)-2-oxopropyl phosphate. D-erythro-1-(Imidazol-4-yl)glycerol 3-phosphate <=> 3-(Imidazol-4-yl)-2-oxopropyl phosphate + H2O (R03457, EC 4.2.1.19). Catalysed by imidazoleglycerol-phosphate dehydratase / histidinol-phosphatase: hisB (LQZ07_11655).
Step 7: 3-(Imidazol-4-yl)-2-oxopropyl phosphate <=> L-Histidinol phosphate. L-Histidinol phosphate + 2-Oxoglutarate <=> 3-(Imidazol-4-yl)-2-oxopropyl phosphate + L-Glutamate (R03243, EC 2.6.1.9). Catalysed by histidinol-phosphate aminotransferase: hisC (LQZ07_11660), hisC (LQZ07_16450).
Step 8: L-Histidinol phosphate => L-Histidinol. L-Histidinol phosphate + H2O <=> L-Histidinol + Orthophosphate (R03013, EC 3.1.3.15). Catalysed by imidazoleglycerol-phosphate dehydratase / histidinol-phosphatase: hisB.
Step 9: L-Histidinol => L-Histidinal. L-Histidinol + NAD+ <=> L-Histidinal + NADH + H+ (R03012, EC 1.1.1.23). Catalysed by histidinol dehydrogenase: hisD (LQZ07_11665).
Step 10: L-Histidinal => L-Histidine. L-Histidinal + H2O + NAD+ <=> L-Histidine + NADH + H+ (R01163, EC 1.1.1.23). Catalysed by histidinol dehydrogenase: hisD.

[Further reactions]
- N-Formyl-L-aspartate => L-Aspartate. N-Formyl-L-aspartate + H2O <=> Formate + L-Aspartate (R00526, EC 3.5.1.15). Catalysed by aspartoacylase: LQZ07_02530.

[Modules complete in this genome]
- Histidine biosynthesis, PRPP => histidine (M00026)
